One subsystem of Bordetella_SEED_model (YongNie-PKU/GSMM-models), a genome-scale metabolic model of an organism or community that the file does not name: 7 reactions and 65 genes.
The model file names no subsystems; reactions are grouped by the subsystem or pathway that their identifiers have in BiGG, VMH, KEGG or MetaCyc, so a group may be only a fragment of its pathway.

1. (S)-3-Hydroxybutanoyl-CoA:NAD+ oxidoreductase, EC 1.1.1.211, 1.1.1.35
   NAD + (S)-3-Hydroxybutyryl-CoA ⇌ NADH + H+ + Acetoacetyl-CoA  (cytosol_0)
   Genes: ((ASC68386.1 or ASC66288.1 or ASC63100.1 or ASC66625.1 or ASC66946.1 or ASC67338.1 or ASC66483.1 or ASC64293.1 or ASC65829.1) and unknown gene) or (ASC65829.1 or ASC64293.1 or ASC66483.1 or ASC67338.1 or ASC66946.1 or ASC66625.1 or ASC63100.1 or ASC68386.1 or ASC66288.1)

2. Acetyl-CoA:acetyl-CoA C-acetyltransferase, EC 2.3.1.9
   2 Acetyl-CoA ⇌ CoA + Acetoacetyl-CoA  (cytosol_0)
   Genes: (ASC67337.1 or ASC65828.1 or ASC66361.1 or ASC67085.1 or ASC67062.1 or ASC66322.1 or ASC68329.1 or ASC66626.1 or ASC66712.1 or ASC64557.1) or (ASC66361.1 or ASC65828.1 or ASC67337.1 or ASC66712.1 or ASC66626.1 or ASC66091.1 or ASC67085.1 or ASC66958.1)

3. Glutaryl-CoA:(acceptor) 2,3-oxidoreductase (decarboxylating), EC 1.3.99.7
   FAD + H+ + Glutaryl-CoA ⇌ CO2 + Crotonyl-CoA + FADH2  (cytosol_0)
   Genes: ASC66116.1

4. Butanoyl-CoA:oxygen 2-oxidoreductase, EC 1.3.3.6, 1.3.8.1, 1.3.99.-
   Crotonyl-CoA + FADH2 → FAD + H+ + Butyryl-CoA  (cytosol_0)
   Genes: ASC64555.1

5. (S)-3-Hydroxybutanoyl-CoA hydro-lyase, EC 4.2.1.-, 4.2.1.17, 4.2.1.55
   (S)-3-Hydroxybutyryl-CoA ⇌ H2O + Crotonyl-CoA  (cytosol_0)
   Genes: ASC65749.1 or ASC63855.1 or ASC65829.1 or ASC64299.1 or ASC66714.1 or ASC65457.1 or ASC64298.1 or ASC66608.1 or ASC67129.1 or ASC67338.1 or ASC66502.1 or ASC68046.1 or ASC65803.1 or ASC67727.1 or ASC66355.1 or ASC65845.1 or ASC65103.1 or ASC66625.1 or ASC67126.1 or ASC65796.1 or ASC65825.1 or ASC66701.1 or ASC65846.1 or ASC66483.1 or ASC63871.1 or ASC67078.1 or ASC65249.1 or ASC65759.1 or ASC63520.1 or ASC68956.1 or ASC67770.1 or ASC65804.1 or ASC64168.1 or ASC67079.1 or ASC66974.1 or ASC65748.1

6. primary_alcohol:NAD+ oxidoreductase, EC 1.1.1.1, 1.1.1.71
   NAD + 1-Alcohol ⇌ NADH + H+ + RCHO  (cytosol_0)
   Genes: ASC67116.1 or ASC66120.1 or ASC66496.1 or ASC67304.1 or ASC67587.1 or ASC67661.1 or ASC63459.1 or ASC64726.1 or ASC68943.1 or ASC68410.1

7. (S)-3-Hydroxybutanoyl-CoA 3-epimerase, EC 5.1.2.3
   (S)-3-Hydroxybutyryl-CoA ⇌ (R)-3-Hydroxybutanoyl-CoA  (cytosol_0)
   Genes: (ASC65829.1 or ASC67338.1 or ASC66625.1 or ASC66483.1) or (ASC66483.1 or ASC66625.1 or ASC67338.1 or ASC65829.1)

Genes: ASC68386.1, ASC66288.1, ASC63100.1, ASC66625.1, ASC66946.1, ASC67338.1, ASC66483.1, ASC64293.1, ASC65829.1, ASC67337.1, ASC65828.1, ASC66361.1, ASC67085.1, ASC67062.1, ASC66322.1, ASC68329.1, ASC66626.1, ASC66712.1, ASC64557.1, ASC66091.1, ASC66958.1, ASC66116.1, ASC64555.1, ASC67116.1, ASC66120.1, ASC66496.1, ASC67304.1, ASC67587.1, ASC67661.1, ASC63459.1, ASC64726.1, ASC68943.1, ASC68410.1, ASC65749.1, ASC63855.1, ASC64299.1, ASC66714.1, ASC65457.1, ASC64298.1, ASC66608.1, ASC67129.1, ASC66502.1, ASC68046.1, ASC65803.1, ASC67727.1, ASC66355.1, ASC65845.1, ASC65103.1, ASC67126.1, ASC65796.1, ASC65825.1, ASC66701.1, ASC65846.1, ASC63871.1, ASC67078.1, ASC65249.1, ASC65759.1, ASC63520.1, ASC68956.1, ASC67770.1, ASC65804.1, ASC64168.1, ASC67079.1, ASC66974.1, ASC65748.1

Subsystem: Fatty Acid Degradation